output_orthofinder_from_CFT073 (PaulineGHG/aucomana): mixed acid fermentation
Organism: an organism or community that the file does not name
15 reactions and 31 genes.

1. Acetate kinase
   ATP + acetate ⇌ ADP + acetyl phosphate  (cytosol)
   Genes: (SF3155) or (SF2372)

2. Phosphate acetyltransferase
   phosphate + acetyl-CoA ⇌ acetyl phosphate + CoA  (cytosol)
   Genes: SF2373

3. Alcohol dehydrogenase, propanol-preferring
   ethanol + NAD+ ⇌ acetaldehyde + NADH + H+  (cytosol)
   Genes: (SF3627) or (SF1747)

4. D-lactate dehydrogenase
   (R)-lactate + NAD+ ⇌ pyruvate + NADH + H+  (cytosol)
   Genes: (SF1814) or (SF2218)

5. Putative conserved protein
   formate + acetyl-CoA ⇌ pyruvate + CoA  (cytosol)
   Genes: (SF4028) or (SF0773)

6. Formate hydrogenlyase
   H+ + formate → CO2 + H2  (cytosol)
   Genes: (SF2740) or (SF2741) or (SF2739) or (SF2533) or (SF2738 and SF2530)

7. Fumarate hydratase class II
   (S)-malate ⇌ H2O + fumarate  (cytosol)
   Genes: (SF1635) or (SF4101) or (SF1634)

8. Fumarate reductase 13 kDa hydrophobic protein
   a menaquinol + fumarate ⇌ a menaquinone + succinate  (cytosol)
   Genes: (SF4309) or (SF4311) or (SF4312) or (SF4310)

9. NAD-dependent malic enzyme
   (S)-malate + NAD+ ⇌ oxaloacetate + NADH + H+  (cytosol)
   Genes: (SF3276) or (SF1746)

10. Citrate synthase
   acetyl-CoA + H2O + oxaloacetate → citrate + CoA + H+  (cytosol)
   Genes: SF0577

11. Aconitate hydratase 2
   citrate ⇌ cis-aconitate + H2O  (cytosol)
   Genes: (SF1280) or (SF0115)

12. cis-aconitate hydratase
   cis-aconitate + H2O ⇌ D-threo-isocitrate  (cytosol)
   Genes: (SF1280) or (SF0115)

13. Isocitrate dehydrogenase (NADP)
   D-threo-isocitrate + NADP+ ⇌ 2-oxoglutarate + CO2 + NADPH  (cytosol)
   Genes: SF1155

14. Phosphoenolpyruvate carboxylase
   phosphoenolpyruvate + hydrogencarbonate → phosphate + oxaloacetate  (cytosol)
   Genes: SF4033

15. Pyruvate kinase I
   H+ + phosphoenolpyruvate + ADP → pyruvate + ATP  (cytosol)
   Genes: (SF1705) or (SF1864)